GCA_900537995.1 (dienerlab/2026_strain_course): PWY-8148
Organism: an organism or community that the file does not name
6 reactions and 1 gene.

1. ATP:NAD+ 2'-phosphotransferase (rxn00077_c0), EC 2.7.1.23
   ATP + NAD => H+ + ADP + NADP  (cytosol)
   Genes: LR027880_1_1702

2. NAD kinase (GTP) (rxn10056_c0), EC 2.7.1.23
   NAD + GTP => H+ + NADP + GDP  (cytosol)
   Genes: LR027880_1_1702

3. NAD kinase (dATP) (rxn10057_c0), EC 2.7.1.23
   NAD + dATP => H+ + NADP + dADP  (cytosol)
   Genes: LR027880_1_1702

4. NAD kinase (dGTP) (rxn10058_c0), EC 2.7.1.23
   NAD + dGTP => H+ + NADP + dGDP  (cytosol)
   Genes: LR027880_1_1702

5. NAD kinase (dCTP) (rxn10059_c0), EC 2.7.1.23
   NAD + dCTP => H+ + NADP + dCDP  (cytosol)
   Genes: LR027880_1_1702

6. NAD kinase (dTTP) (rxn10060_c0), EC 2.7.1.23
   NAD + TTP => H+ + NADP + dTDP  (cytosol)
   Genes: LR027880_1_1702